A KEGG organism pathway
Organism: Ruegeria sp. YS9 (Prokaryotes > Bacteria > Alphaproteobacteria > Ruegeria)
Projected from a reference pathway through KEGG orthologs, so not all of it need apply to this organism.
Only part of this genome's gene assignments is listed here.

Reaction sequence 1
1. L-Proline => (S)-1-Pyrroline-5-carboxylate. L-Proline + Quinone <=> (S)-1-Pyrroline-5-carboxylate + Hydroquinone (R01253, EC 1.5.5.2). Catalysed by RHH-type transcriptional regulator, proline utilization regulon repressor / proline dehydrogenase / delta 1-pyrroline-5-carboxylate dehydrogenase: putA (NOR97_12010).
2. (S)-1-Pyrroline-5-carboxylate <=> L-Glutamate 5-semialdehyde. L-Glutamate 5-semialdehyde <=> (S)-1-Pyrroline-5-carboxylate + H2O (R03314). Non-enzymatic.
3. L-Glutamate 5-semialdehyde => L-Glutamate. L-Glutamate 5-semialdehyde + NADP+ + H2O <=> L-Glutamate + NADPH + H+ (R13148, EC 1.2.1.88). Catalysed by RHH-type transcriptional regulator, proline utilization regulon repressor / proline dehydrogenase / delta 1-pyrroline-5-carboxylate dehydrogenase: putA.

Reaction sequence 2 (genes listed for only part of it)
1. L-Arginine => Agmatine. L-Arginine <=> Agmatine + CO2 (R00566, EC 4.1.1.19). Catalysed by arginine decarboxylase: speA (NOR97_11790).
2. Agmatine => Putrescine. Agmatine + H2O <=> Putrescine + Urea (R01157, EC 3.5.3.11). Catalysed by agmatinase: speB (NOR97_02545), speB (NOR97_06560), speB (NOR97_08850).
3. New starting compound: S-Adenosyl-L-methionine => S-Adenosylmethioninamine. Reaction R00178.
4. S-Adenosylmethioninamine + Putrescine => Spermidine. Reaction R01920.

Further reactions
  N4-Acetylaminobutanal => 4-Acetamidobutanoate. N4-Acetylaminobutanal + NAD+ + H2O <=> 4-Acetamidobutanoate + NADH + H+ (R05050, EC 1.2.1.3). Catalysed by aldehyde dehydrogenase (NAD+): NOR97_14035, NOR97_14205, NOR97_14475.
  L-Glutamate => L-Glutamyl 5-phosphate. ATP + L-Glutamate <=> ADP + L-Glutamyl 5-phosphate (R00239, EC 2.7.2.11). Catalysed by glutamate 5-kinase: proB (NOR97_07470).
  L-Arginine => L-Ornithine. L-Arginine + H2O <=> L-Ornithine + Urea (R00551, EC 3.5.3.1). Catalysed by arginase: rocF (NOR97_06190).
  4-Guanidinobutanamide => 4-Guanidinobutanoate. 4-Guanidinobutanamide + H2O <=> 4-Guanidinobutanoate + Ammonia (R03180, EC 3.5.1.4). Catalysed by amidase: NOR97_04195, NOR97_09220, NOR97_18350.
  4-Guanidinobutanoate <=> 4-Aminobutanoate. 4-Guanidinobutanoate + H2O <=> 4-Aminobutanoate + Urea (R01990, EC 3.5.3.7). Catalysed by guanidinobutyrase: speB (NOR97_08845).
  4-Aminobutyraldehyde => 4-Aminobutanoate. 4-Aminobutyraldehyde + NADP+ + H2O <=> 4-Aminobutanoate + NADPH + H+ (R01986, EC 1.2.1.3). Catalysed by aldehyde dehydrogenase (NAD+): NOR97_14035, NOR97_14205, NOR97_14475.
  4-Aminobutyraldehyde => 4-Aminobutanoate. 4-Aminobutyraldehyde + NAD+ + H2O <=> 4-Aminobutanoate + NADH + H+ (R02549, EC 1.2.1.3). Catalysed by aldehyde dehydrogenase (NAD+): NOR97_14035, NOR97_14205, NOR97_14475.
  Putrescine => 4-Aminobutyraldehyde. Putrescine + Pyruvate <=> 4-Aminobutyraldehyde + L-Alanine (R08714, EC 2.6.1.113). Catalysed by putrescine---pyruvate transaminase: NOR97_13760.
  N1-[(S)-3-amino-3-carboxypropyl]agmatine => N1-(3-Aminopropyl)agmatine. N1-[(S)-3-amino-3-carboxypropyl]agmatine <=> N1-(3-Aminopropyl)agmatine + CO2 (R13284, EC 4.1.1.127). Catalysed by carboxyaminopropylagmatine decarboxylase: nspC (NOR97_11800).
  N1-(3-Aminopropyl)agmatine => Urea + Spermidine. N1-(3-Aminopropyl)agmatine + H2O <=> Spermidine + Urea (R10347, EC 3.5.3.24). Catalysed by N1-aminopropylagmatine ureohydrolase: speB (NOR97_11805).
  Creatine => Urea + Sarcosine. Creatine + H2O <=> Sarcosine + Urea (R01566, EC 3.5.3.3). Catalysed by creatinase: NOR97_04830, NOR97_06555.
  L-Glutamate 5-semialdehyde => L-Glutamate. L-Glutamate 5-semialdehyde + NAD+ + H2O <=> L-Glutamate + NADH + H+ (R00245, EC 1.2.1.88). Catalysed by RHH-type transcriptional regulator, proline utilization regulon repressor / proline dehydrogenase / delta 1-pyrroline-5-carboxylate dehydrogenase: putA.
  (S)-1-Pyrroline-5-carboxylate => L-Glutamate. (S)-1-Pyrroline-5-carboxylate + NAD+ + 2 H2O <=> L-Glutamate + NADH + H+ (R00707, EC 1.2.1.88). Catalysed by RHH-type transcriptional regulator, proline utilization regulon repressor / proline dehydrogenase / delta 1-pyrroline-5-carboxylate dehydrogenase: putA.
  L-4-Hydroxyglutamate semialdehyde => L-erythro-4-Hydroxyglutamate. L-erythro-4-Hydroxyglutamate + NADH + H+ <=> L-4-Hydroxyglutamate semialdehyde + NAD+ + H2O (R05051, EC 1.2.1.88). Catalysed by RHH-type transcriptional regulator, proline utilization regulon repressor / proline dehydrogenase / delta 1-pyrroline-5-carboxylate dehydrogenase: putA.
  L-erythro-4-Hydroxyglutamate => (4R)-4-Hydroxy-2-oxoglutarate. L-erythro-4-Hydroxyglutamate + 2-Oxoglutarate <=> (4R)-4-Hydroxy-2-oxoglutarate + L-Glutamate (R05052, EC 2.6.1.1). Catalysed by aspartate aminotransferase: NOR97_05845, NOR97_10050, NOR97_16805; aspartate aminotransferase: NOR97_15925.
  L-erythro-4-Hydroxyglutamate => (4R)-4-Hydroxy-2-oxoglutarate. D-Aspartate + (4R)-4-Hydroxy-2-oxoglutarate <=> Oxaloacetate + L-erythro-4-Hydroxyglutamate (R05053, EC 2.6.1.21). Catalysed by D-alanine transaminase: NOR97_12565.
  L-1-Pyrroline-3-hydroxy-5-carboxylate => L-erythro-4-Hydroxyglutamate. L-1-Pyrroline-3-hydroxy-5-carboxylate + NAD+ + 2 H2O <=> L-erythro-4-Hydroxyglutamate + NADH + H+ (R04444, EC 1.2.1.88). Catalysed by RHH-type transcriptional regulator, proline utilization regulon repressor / proline dehydrogenase / delta 1-pyrroline-5-carboxylate dehydrogenase: putA.
  L-1-Pyrroline-3-hydroxy-5-carboxylate => L-erythro-4-Hydroxyglutamate. L-1-Pyrroline-3-hydroxy-5-carboxylate + NADP+ + 2 H2O <=> L-erythro-4-Hydroxyglutamate + NADPH + H+ (R04445, EC 1.2.1.88). Catalysed by RHH-type transcriptional regulator, proline utilization regulon repressor / proline dehydrogenase / delta 1-pyrroline-5-carboxylate dehydrogenase: putA.
  Peptide => L-Proline. Peptide + H2O <=> L-Proline + Peptide (R00135, EC 3.4.11.5). Catalysed by proline iminopeptidase: pip (NOR97_16310).

Name of this pathway: Arginine and proline metabolism - Ruegeria sp. YS9
KEGG pathway ruy00330
Class: Metabolism > Amino acid metabolism

Modules complete in this genome
  Proline biosynthesis, glutamate => proline (M00015)
  Proline degradation, proline => glutamate (M00970)
